# Cornified envelope formation - Xanthomonas citri pv. citri MN12
KEGG pathway xcm04382
Organism: Xanthomonas citri pv. citri MN12 (Prokaryotes > Bacteria > other Gammaproteobacteria > Xanthomonas)
Genes are placed on KEGG's reference pathway by orthology. The organism may not use every step.
Class: Organismal Systems > Development and regeneration

[Genes]
* J164_01308: O-Glycosyl hydrolase [K01201; EC 3.2.1.45]
* J164_01786: histidine ammonia-lyase [K01745; EC 4.3.1.3]
